One subsystem of AGORA2 Salmonella enterica subsp enterica serovar Agona str 69 H 06, a genome-scale metabolic model of Salmonella enterica subsp enterica serovar Agona str 69 H 06, version 2.01: 20 reactions and 31 genes.

1. 3, 4-Dihydroxyphenylethyleneglycol:NAD+ Oxidoreductase, EC 1.1.1.1
   3,4-Dihydroxymandelaldehyde + proton + Nicotinamide adenine dinucleotide - reduced <=> 3,4-Dihydroxyphenylethyleneglycol + Nicotinamide adenine dinucleotide  (cytosol)
   Genes: WP_000864936.1 or SA69_RS19240 or SA69_RS26805 or WP_000152567.1 or SA69_RS24830

2. 3-Hydroxyphenylacetate,NADH:oxygen oxidoreductase (3-hydroxylating), EC 1.14.13.3
   3-Hydroxyphenylacetate + proton + Nicotinamide adenine dinucleotide - reduced + O2 => (3,4-dihydroxyphenyl)acetate + Water + Nicotinamide adenine dinucleotide  (cytosol)
   Genes: SA69_RS13115

3. 3,4-dihydroxyphenylacetate 2,3-dioxygenase, EC 1.13.11.15
   (3,4-dihydroxyphenyl)acetate + O2 => 5-Carboxymethyl-2-hydroxymuconate semialdehyde + proton  (cytosol)
   Genes: (SA69_RS13135 or WP_000516978.1) or (WP_000516978.1 or SA69_RS13135)

4. 4 carboxy 2 hydroxymuconate 6 semialdehyde dehydrogenase, EC 1.1.1.312
   5-Carboxymethyl-2-hydroxymuconate semialdehyde + Water + Nicotinamide adenine dinucleotide => 5-Carboxymethyl-2-hydroxymuconate + 2 proton + Nicotinamide adenine dinucleotide - reduced  (cytosol)
   Genes: WP_010835414.1 or SA69_RS13130

5. 5 carboxymethyl 2 hydroxymuconate delta isomerase, EC 5.3.3.10
   5-Carboxymethyl-2-hydroxymuconate <=> 5-Carboxy-2-oxohept-3-enedioate  (cytosol)
   Genes: SA69_RS13140

6. 5 carboxy 2 oxohept 3 enedioate decarboxylation, EC 4.1.1.68
   5-Carboxy-2-oxohept-3-enedioate + proton => 2-Hydroxyhepta-2-4-dienedioate + Carbon dioxide  (cytosol)
   Genes: SA69_RS13125

7. 2-hydroxyhepta-2,4-diene-1,7-dioate isomerase, EC 4.1.1.68
   2-Hydroxyhepta-2-4-dienedioate <=> 2-Oxohept-3-ene-1,7-dioate  (cytosol)
   Genes: SA69_RS13125 or WP_000679210.1

8. 2-oxo-hept-3-ene-1,7-dioate hydratase, EC 4.2.1.-
   2-Oxohept-3-ene-1,7-dioate + Water => 2,4-Dihydroxyhept-2-enedioate  (cytosol)
   Genes: SA69_RS13145 or WP_000884794.1

9. 2,4-dihydroxyhept-2-ene-1,7-dioic acid aldolase, EC 4.1.2.52
   2,4-Dihydroxyhept-2-enedioate => Pyruvate + Succinic semialdehyde  (cytosol)
   Genes: SA69_RS13150

10. Gentisate:oxygen 1,2-oxidoreductase (decyclizing)
   2,5-dihydroxybenzoate + O2 <=> proton + Maleylpyruvate  (cytosol)
   Genes: SA69_RS21380 or WP_001289857.1

11. 3-Maleylpyruvate cis-trans-isomerase
   Maleylpyruvate <=> 3-Fumarylpyruvate  (cytosol)
   Genes: WP_010835423.1 or WP_000969432.1_B or WP_000969432.1_A or WP_000861341.1

12. Arogenate dehydrogenase (NAD+), EC 1.3.1.43
   L-Arogenate + Nicotinamide adenine dinucleotide <=> Carbon dioxide + Nicotinamide adenine dinucleotide - reduced + L-tyrosine  (cytosol)
   Genes: 1265633.3.620_10_23.peg

13. 2-iminoacetate synthase
   S-Adenosyl-L-methionine + Nicotinamide adenine dinucleotide phosphate - reduced + L-tyrosine <=> 5-Deoxyadenosine + proton + Iminoglycine + L-methionine + Nicotinamide adenine dinucleotide phosphate + p-Cresol  (cytosol)
   Genes: 1265633.3.4821.peg

14. Tyrosine Transaminase, EC 2.6.1.1, 2.6.1.5, 2.6.1.57, 2.6.1.9
   2-Oxoglutarate + L-tyrosine <=> 3-(4-hydroxyphenyl)pyruvate + L-glutamate  (cytosol)
   Genes: 1265633.3.1224_21.peg or 1265633.3.1640_16.peg or 1265633.3.555_20.peg

15. 4-Hydroxyphenylpyruvate:oxygen oxidoreductase (decarboxylating)
   2 3-(4-hydroxyphenyl)pyruvate + O2 => 2 4-hydroxyphenylacetate + 2 Carbon dioxide  (cytosol)
   Genes: WP_000815324.1

16. 4-hydroxyphenylacetate,nadh[c]:oxygen oxidoreductase (3-hydroxylating), EC 1.14.13.3
   4-hydroxyphenylacetate + proton + Nicotinamide adenine dinucleotide - reduced + O2 => (3,4-dihydroxyphenyl)acetate + Water + Nicotinamide adenine dinucleotide  (cytosol)
   Genes: SA69_RS13115

17. prephenate dehydrogenase, EC 1.3.1.12
   Nicotinamide adenine dinucleotide + Prephenate => 3-(4-hydroxyphenyl)pyruvate + Carbon dioxide + Nicotinamide adenine dinucleotide - reduced  (cytosol)
   Genes: 1265633.3.620_10_23.peg

18. PrephenateNADP+ oxidoreductase(decarboxylating), EC 1.3.1.13
   Nicotinamide adenine dinucleotide phosphate + Prephenate => 3-(4-hydroxyphenyl)pyruvate + Carbon dioxide + Nicotinamide adenine dinucleotide phosphate - reduced  (cytosol)
   Genes: SA69_RS09950

19. ATP:[protein]-L-tyrosine O-phosphotransferase (receptor-type)
   ATP + proton + Protein tyrosine <=> Protein Tyrosine Phosphate + ADP  (cytosol)
   Genes: WP_001145339.1

20. Catechol O-Methyltransferase, EC 2.1.1.6
   S-Adenosyl-L-methionine + Tyramine => N-methyltyraminium + S-Adenosyl-L-homocysteine + proton  (cytosol)
   Genes: SA69_RS09440

Subsystem: Tyrosine metabolism